Folate Metabolism in Phascolarctobacterium succinatutens YIT 12067
Subsystem of EMBL GEMs Phascolarctobacterium succinatutens YIT 12067, a genome-scale metabolic model of Phascolarctobacterium succinatutens YIT 12067. It holds 9 reactions and 6 genes.
The model file names no subsystems; reactions are grouped by the subsystem or pathway that their identifiers have in BiGG, VMH, KEGG or MetaCyc, so a group may be only a fragment of its pathway.

1. Formate-tetrahydrofolate ligase, EC 6.3.4.3
   ATP + Formate + 5,6,7,8-Tetrahydrofolate -> 10-Formyltetrahydrofolate + ADP + Phosphate  (cytosol)
   Genes: WP_009144562.1 or M5E81_RS00570 [WP_009144563_1]

2. Methenyltetrahydrofolate cyclohydrolase, EC 3.5.4.9
   H2O + 5,10-Methenyltetrahydrofolate <-> 10-Formyltetrahydrofolate + H+  (cytosol)
   Genes: WP_009144562.1 or M5E81_RS00570 [WP_009144563_1] or WP_009145003.1

3. Glycolaldehyde dehydrogenase, EC 1.2.1.21
   Glycolaldehyde + H2O + NAD+ -> Glycolate + 2 H+ + NADH  (cytosol)

4. 2-amino-4-hydroxy-6-hydroxymethyldihydropteridine diphosphokinase
   ATP + 2 Amino 4 hydroxy 6 hydroxymethyl 7 8 dihydropteridine -> AMP + H+ + 2 Amino 4 hydroxy 6 hydroxymethyl 7 8 dihydropteridine diphosphate  (cytosol)
   Genes: folK [WP_009145125_1]

5. Dihydropteroate synthase, EC 2.5.1.15
   4-Aminobenzoate + 2 Amino 4 hydroxy 6 hydroxymethyl 7 8 dihydropteridine diphosphate -> Dihydropteroate + Diphosphate  (cytosol)
   Genes: WP_009145126.1

6. Methylenetetrahydrofolate dehydrogenase (NADP), EC 1.5.1.5
   5,10-Methylenetetrahydrofolate + NADP+ <-> 5,10-Methenyltetrahydrofolate + NADPH  (cytosol)
   Genes: WP_009144562.1

7. 5,10-methylenetetrahydrofolate reductase (NADH), EC 1.5.1.20
   2 H+ + 5,10-Methylenetetrahydrofolate + NADH -> 5-Methyltetrahydrofolate + NAD+  (cytosol)
   Genes: M5E81_RS09650 [WP_009146052_1]

8. 5,10-methylenetetrahydrofolate reductase (NADH), EC 1.5.1.20
   H+ + 5,10-Methylenetetrahydrofolate + NADH -> 5-Methyltetrahydrofolate + NAD+  (cytosol)
   Genes: M5E81_RS09650 [WP_009146052_1]

9. 5 10 methylenetetrahydrofolatereductase  NADPH, EC 1.5.1.20
   2 H+ + 5,10-Methylenetetrahydrofolate + NADPH -> 5-Methyltetrahydrofolate + NADP+  (cytosol)
   Genes: M5E81_RS09650 [WP_009146052_1]